Cardiolipin Biosynthesis CL(16:1(9Z)/18:1(9Z)/22:5(7Z,10Z,13Z,16Z,19Z)/16:1(9Z)) (SMP0069174, PW070187)

Organism: Mus musculus
Category: Metabolic

Description:
Cardiolipin (CL) is an important component of the inner mitochondrial membrane where it constitutes about 20% of the total lipid composition. It is essential for the optimal function of numerous enzymes that are involved in mitochondrial energy metabolism (Wikipedia). Cardiolipin biosynthesis occurs mainly in the mitochondria, but there also exists an alternative synthesis route for CDP-diacylglycerol that takes place in the endoplasmic reticulum. This second route may supplement this pathway. All membrane-localized enzymes are coloured dark green in the image. First, dihydroxyacetone phosphate (or glycerone phosphate) from glycolysis is used by the cytosolic enzyme glycerol-3-phosphate dehydrogenase [NAD(+)] to synthesize sn-glycerol 3-phosphate. Second, the mitochondrial outer membrane enzyme glycerol-3-phosphate acyltransferase esterifies an acyl-group to the sn-1 position of sn-glycerol 3-phosphate to form 1-acyl-sn-glycerol 3-phosphate (lysophosphatidic acid or LPA). Third, the enzyme 1-acyl-sn-glycerol-3-phosphate acyltransferase converts LPA into phosphatidic acid (PA or 1,2-diacyl-sn-glycerol 3-phosphate) by esterifying an acyl-group to the sn-2 position of the glycerol backbone. PA is then transferred to the inner mitochondrial membrane to continue cardiolipin synthesis. Fourth, magnesium-dependent phosphatidate cytidylyltransferase catalyzes the conversion of PA into CDP-diacylglycerol. Fifth, CDP-diacylglycerol--glycerol-3-phosphate 3-phosphatidyltransferase synthesizes phosphatidylglycerophosphate (PGP). Sixth, phosphatidylglycerophosphatase and protein-tyrosine phosphatase dephosphorylates PGP to form phosphatidylglycerol (PG). Last, cardiolipin synthase catalyzes the synthesis of cardiolipin by transferring a phosphatidyl group from a second CDP-diacylglycerol to PG. It requires a divalent metal cation cofactor.

Reactions:
1. NADH + Dihydroxyacetone phosphate + Hydrogen Ion => NAD + Glycerol 3-phosphate; catalyst: Glycerol-3-phosphate dehydrogenase [NAD(+)], cytoplasmic (Gpd1)
2. Palmitoleyl-CoA + Glycerol 3-phosphate => Coenzyme A + LPA(16:1(9Z)/0:0); catalyst: Glycerol-3-phosphate acyltransferase 1, mitochondrial (Gpam)
3. LPA(16:1(9Z)/0:0) + Oleoyl-CoA => PA(16:1(9Z)/18:1(9Z)) + Coenzyme A; catalyst: 1-acyl-sn-glycerol-3-phosphate acyltransferase epsilon (Agpat5)
4. Transport: PA(16:1(9Z)/18:1(9Z)) [Mitochondrial Outer Membrane] => PA(16:1(9Z)/18:1(9Z)) [Mitochondrial Inner Membrane]
5. PA(16:1(9Z)/18:1(9Z)) + Cytidine triphosphate => Pyrophosphate + CDP-DG(16:1(9Z)/18:1(9Z)); catalyst: Phosphatidate cytidylyltransferase 2 (Cds2); EC 2.7.7.41
6. Glycerol 3-phosphate + CDP-DG(16:1(9Z)/18:1(9Z)) => Cytidine monophosphate + PGP(16:1(9Z)/18:1(9Z)); catalyst: CDP-diacylglycerol--glycerol-3-phosphate 3-phosphatidyltransferase, mitochondrial (Pgs1); EC 2.7.8.5
7. Water + PGP(16:1(9Z)/18:1(9Z)) => PG(16:1(9Z)/18:1(9Z)) + Phosphate; catalyst: Phosphatidylglycerophosphatase and protein-tyrosine phosphatase 1 (Ptpmt1)
8. PG(16:1(9Z)/18:1(9Z)) + CDP-DG(22:5(7Z,10Z,13Z,16Z,19Z)/16:1(9Z)) => Cytidine monophosphate + CL(16:1(9Z)/18:1(9Z)/22:5(7Z,10Z,13Z,16Z,19Z)/16:1(9Z)); catalyst: Cardiolipin synthase (CMP-forming) (Crls1)

Linked pathways:
Glycolysis via Dihydroxyacetone phosphate

Proteins:
Glycerol-3-phosphate acyltransferase 1, mitochondrial (Gpam, Q61586); Phosphatidylglycerophosphatase and protein-tyrosine phosphatase 1 (Ptpmt1, Q66GT5); CDP-diacylglycerol--glycerol-3-phosphate 3-phosphatidyltransferase, mitochondrial (Pgs1, Q8BHF7); Phosphatidate cytidylyltransferase 2 (Cds2, Q99L43); 1-acyl-sn-glycerol-3-phosphate acyltransferase epsilon (Agpat5, Q9D1E8); Cardiolipin synthase (CMP-forming) (Crls1, Q80ZM8); Glycerol-3-phosphate dehydrogenase [NAD(+)], cytoplasmic (Gpd1, P13707)

Metabolites:
CDP-DG(16:1(9Z)/18:1(9Z)); CDP-DG(22:5(7Z,10Z,13Z,16Z,19Z)/16:1(9Z)); CL(16:1(9Z)/18:1(9Z)/22:5(7Z,10Z,13Z,16Z,19Z)/16:1(9Z)); Coenzyme A; Cytidine monophosphate; Cytidine triphosphate; Dihydroxyacetone phosphate; Glycerol 3-phosphate; Hydrogen Ion; LPA(16:1(9Z)/0:0); NAD; NADH; Oleoyl-CoA; PA(16:1(9Z)/18:1(9Z)); PG(16:1(9Z)/18:1(9Z)); PGP(16:1(9Z)/18:1(9Z)); Palmitoleyl-CoA; Phosphate; Pyrophosphate; Water